A KEGG organism pathway
Organism: Sphingobium sp. EP60837 (Prokaryotes > Bacteria > Alphaproteobacteria > Sphingobium)
Genes are placed on KEGG's reference pathway by orthology. The organism may not use every step.

Reaction sequence 1
Step 1: ADP => dADP. dADP + Thioredoxin disulfide + H2O <=> Thioredoxin + ADP (R02017, EC 1.17.4.1). Catalysed by ribonucleoside-diphosphate reductase alpha chain: nrdA (EP837_01811); ribonucleoside-diphosphate reductase beta chain: nrdB (EP837_01813).
Step 2: dADP <=> dATP. ATP + dADP <=> ADP + dATP (R01137, EC 2.7.4.6). Catalysed by nucleoside-diphosphate kinase: EP837_00815.
Step 3: New starting compound: GDP => dGDP. dGDP + Thioredoxin disulfide + H2O <=> GDP + Thioredoxin (R02019, EC 1.17.4.1). Catalysed by ribonucleoside-diphosphate reductase alpha chain: nrdA; ribonucleoside-diphosphate reductase beta chain: nrdB.
Step 4: dGDP <=> dGTP. ATP + dGDP <=> ADP + dGTP (R01857, EC 2.7.4.6). Catalysed by nucleoside-diphosphate kinase: EP837_00815.
Step 5: New starting compound: CDP => dCDP. dCDP + Thioredoxin disulfide + H2O <=> Thioredoxin + CDP (R02024, EC 1.17.4.1). Catalysed by ribonucleoside-diphosphate reductase alpha chain: nrdA; ribonucleoside-diphosphate reductase beta chain: nrdB.
Step 6: dCDP <=> dCTP. ATP + dCDP <=> ADP + dCTP (R02326, EC 2.7.4.6). Catalysed by nucleoside-diphosphate kinase: EP837_00815.
Step 7: New starting compound: UDP <=> dUDP. dUDP + Thioredoxin disulfide + H2O <=> Thioredoxin + UDP (R02018, EC 1.17.4.1). Catalysed by ribonucleoside-diphosphate reductase alpha chain: nrdA; ribonucleoside-diphosphate reductase beta chain: nrdB.
Step 8: dUDP <=> dUTP. ATP + dUDP <=> ADP + dUTP (R02331, EC 2.7.4.6). Catalysed by nucleoside-diphosphate kinase: EP837_00815.

Reaction sequence 2
Step 1: UDP <=> dUDP. Reaction R02018 (nrdA, nrdB), as in step 7 of reaction sequence 1.
Step 2: dUDP <=> dUTP. Reaction R02331 (EP837_00815), as in step 8 of reaction sequence 1.
Step 3: dUTP => dUMP. dUTP + H2O <=> dUMP + Diphosphate (R02100, EC 3.6.1.23). Catalysed by dUTP diphosphatase: EP837_01078.
Step 4: dUMP => dTMP. dUMP + 5,10-Methylenetetrahydrofolate <=> Dihydrofolate + dTMP (R02101, EC 2.1.1.45). Catalysed by thymidylate synthase: thyA (EP837_02338).
Step 5: dTMP => dTDP. ATP + dTMP <=> ADP + dTDP (R02094, EC 2.7.4.9). Catalysed by dTMP kinase: EP837_00208.
Step 6: dTDP <=> dTTP. ATP + dTDP <=> ADP + dTTP (R02093, EC 2.7.4.6). Catalysed by nucleoside-diphosphate kinase: EP837_00815.

Reaction sequence 3
Step 1: IMP => Xanthosine 5'-phosphate. IMP + NAD+ + H2O <=> Xanthosine 5'-phosphate + NADH + H+ (R01130, EC 1.1.1.205). Catalysed by IMP dehydrogenase: guaB (EP837_00824).
Step 2: Xanthosine 5'-phosphate => GMP. ATP + Xanthosine 5'-phosphate + Ammonia <=> AMP + Diphosphate + GMP (R01230, EC 6.3.5.2). Catalysed by GMP synthase (glutamine-hydrolysing): guaA (EP837_00544), EP837_01253. Alternatively: ATP + Xanthosine 5'-phosphate + L-Glutamine + H2O <=> AMP + Diphosphate + GMP + L-Glutamate (R01231, EC 6.3.5.2). Catalysed by GMP synthase (glutamine-hydrolysing): guaA, EP837_01253.
Step 3: GMP <=> GDP. ATP + GMP <=> ADP + GDP (R00332, EC 2.7.4.8). Catalysed by guanylate kinase: EP837_02524.
Step 4: GDP <=> GTP. ATP + GDP <=> ADP + GTP (R00330, EC 2.7.4.6). Catalysed by nucleoside-diphosphate kinase: EP837_00815.

Reaction sequence 4
Step 1: UMP <=> UDP. ATP + UMP <=> ADP + UDP (R00158, EC 2.7.4.22). Catalysed by uridylate kinase: pyrH (EP837_00663).
Step 2: UDP <=> UTP. ATP + UDP <=> ADP + UTP (R00156, EC 2.7.4.6). Catalysed by nucleoside-diphosphate kinase: EP837_00815.
Step 3: UTP => CTP. ATP + UTP + Ammonia <=> ADP + Orthophosphate + CTP (R00571, EC 6.3.4.2). Catalysed by CTP synthase: pyrG (EP837_00617). Alternatively: ATP + UTP + L-Glutamine + H2O <=> ADP + Orthophosphate + CTP + L-Glutamate (R00573, EC 6.3.4.2). Catalysed by CTP synthase: pyrG.
Step 4: CTP <=> CDP. ATP + CDP <=> ADP + CTP (R00570, EC 2.7.4.6). Catalysed by nucleoside-diphosphate kinase: EP837_00815.

Reaction sequence 5 (genes listed for only part of it)
Step 1: AMP => IMP. Reaction R00181. No gene is listed for this step.
Step 2: IMP => Inosine. IMP + H2O <=> Inosine + Orthophosphate (R01126, EC 3.1.3.5). Catalysed by 5'/3'-nucleotidase: surE (EP837_02317).
Step 3: From the substrate of step 1: AMP => Adenosine. AMP + H2O <=> Adenosine + Orthophosphate (R00183, EC 3.1.3.5). Catalysed by 5'/3'-nucleotidase: surE.
Step 4: Adenosine => Inosine. Adenosine + H2O <=> Inosine + Ammonia (R01560, EC 3.5.4.4). Catalysed by purine-nucleoside/S-methyl-5'-thioadenosine phosphorylase / adenosine deaminase: EP837_01394.
Step 5: Inosine <=> Hypoxanthine. Inosine + Orthophosphate <=> Hypoxanthine + alpha-D-Ribose 1-phosphate (R01863, EC 2.4.2.1). Catalysed by purine-nucleoside/S-methyl-5'-thioadenosine phosphorylase / adenosine deaminase: EP837_01394.
Step 6: Hypoxanthine => Xanthine. Hypoxanthine + NAD+ + H2O <=> Xanthine + NADH + H+ (R01768, EC 1.17.1.4). Catalysed by xanthine dehydrogenase YagR molybdenum-binding subunit: yagR (EP837_01604); xanthine dehydrogenase YagS FAD-binding subunit: yagS (EP837_01603); xanthine dehydrogenase YagT iron-sulfur-binding subunit: EP837_01602.
Step 7: Xanthine => Urate. Xanthine + NAD+ + H2O <=> Urate + NADH + H+ (R02103, EC 1.17.1.4). Catalysed by xanthine dehydrogenase YagR molybdenum-binding subunit: yagR; xanthine dehydrogenase YagS FAD-binding subunit: yagS; xanthine dehydrogenase YagT iron-sulfur-binding subunit: EP837_01602.

Reaction sequence 6
Step 1: IMP => N6-(1,2-Dicarboxyethyl)-AMP. GTP + IMP + L-Aspartate <=> GDP + Orthophosphate + N6-(1,2-Dicarboxyethyl)-AMP (R01135, EC 6.3.4.4). Catalysed by adenylosuccinate synthase: purA (EP837_01621), EP837_01776.
Step 2: N6-(1,2-Dicarboxyethyl)-AMP => AMP. N6-(1,2-Dicarboxyethyl)-AMP <=> Fumarate + AMP (R01083, EC 4.3.2.2). Catalysed by adenylosuccinate lyase: purB (EP837_02335).
Step 3: AMP <=> ADP. ATP + AMP <=> 2 ADP (R00127, EC 2.7.4.3). Catalysed by adenylate kinase: EP837_01196.
Step 4: ADP <=> ATP. ATP + NDP <=> ADP + Nucleoside triphosphate (R00331, EC 2.7.4.6). Catalysed by nucleoside-diphosphate kinase: EP837_00815.

Reaction sequence 7 (genes listed for only part of it)
Step 1: GMP => Guanosine. GMP + H2O <=> Guanosine + Orthophosphate (R01227, EC 3.1.3.5). Catalysed by 5'/3'-nucleotidase: surE.
Step 2: Guanosine <=> Guanine. Guanosine + Orthophosphate <=> Guanine + alpha-D-Ribose 1-phosphate (R02147, EC 2.4.2.1). Catalysed by purine-nucleoside/S-methyl-5'-thioadenosine phosphorylase / adenosine deaminase: EP837_01394.
Step 3: Guanine => Xanthine. Reaction R01676. No gene is listed for this step.
Step 4: Xanthine => Urate. Reaction R02103 (yagR, yagS, EP837_01602), as in step 7 of reaction sequence 5.

Further reactions
AMP => Adenine. AMP + H2O <=> Adenine + D-Ribose 5-phosphate (R00182, EC 3.2.2.4). Catalysed by AMP nucleosidase: EP837_00188.
Adenine <=> AMP. AMP + Diphosphate <=> Adenine + 5-Phospho-alpha-D-ribose 1-diphosphate (R00190, EC 2.4.2.7). Catalysed by adenine phosphoribosyltransferase: aprT (EP837_02040).
dGTP => Deoxyguanosine. dGTP + H2O <=> Deoxyguanosine + Triphosphate (R01856, EC 3.1.5.1). Catalysed by dGTPase: EP837_01725, EP837_02188, EP837_03870.
dGMP => Deoxyguanosine. dGMP + H2O <=> Deoxyguanosine + Orthophosphate (R01968, EC 3.1.3.5). Catalysed by 5'/3'-nucleotidase: surE.
dGMP <=> dGDP. ATP + dGMP <=> ADP + dGDP (R02090, EC 2.7.4.8). Catalysed by guanylate kinase: EP837_02524.
UMP => Uridine. UMP + H2O <=> Uridine + Orthophosphate (R00963, EC 3.1.3.5). Catalysed by 5'/3'-nucleotidase: surE.
CMP => Cytidine. CMP + H2O <=> Cytidine + Orthophosphate (R00511, EC 3.1.3.5). Catalysed by 5'/3'-nucleotidase: surE.
CMP <=> CDP. ATP + CMP <=> ADP + CDP (R00512, EC 2.7.4.25). Catalysed by CMP/dCMP kinase: EP837_00279.
Cytidine => Uridine. Cytidine + H2O <=> Uridine + Ammonia (R01878, EC 3.5.4.5). Catalysed by cytidine deaminase: EP837_00436.
dUMP => dUDP. ATP + dUMP <=> ADP + dUDP (R02098, EC 2.7.4.9). Catalysed by dTMP kinase: EP837_00208.
dUMP => Deoxyuridine. dUMP + H2O <=> Deoxyuridine + Orthophosphate (R02102, EC 3.1.3.5). Catalysed by 5'/3'-nucleotidase: surE.
dCMP => Deoxycytidine. dCMP + H2O <=> Deoxycytidine + Orthophosphate (R01664, EC 3.1.3.5). Catalysed by 5'/3'-nucleotidase: surE.
dCMP <=> dCDP. ATP + dCMP <=> ADP + dCDP (R01665, EC 2.7.4.25). Catalysed by CMP/dCMP kinase: EP837_00279.
Deoxycytidine => Deoxyuridine. Deoxycytidine + H2O <=> Deoxyuridine + Ammonia (R02485, EC 3.5.4.5). Catalysed by cytidine deaminase: EP837_00436.
dCTP => dUTP. dCTP + H2O <=> dUTP + Ammonia (R02325, EC 3.5.4.13). Catalysed by dCTP deaminase: EP837_00437.
dTMP => Thymidine. dTMP + H2O <=> Thymidine + Orthophosphate (R01569, EC 3.1.3.5). Catalysed by 5'/3'-nucleotidase: surE.
dTTP => dTMP. dTTP + H2O <=> dTMP + Diphosphate (R11323, EC 3.6.1.9, 3.6.1.-). Catalysed by nucleoside triphosphate diphosphatase: mazG (EP837_00217); nucleoside triphosphate pyrophosphatase: EP837_01286, EP837_01467.
Adenosine <=> Adenine. Adenosine + Orthophosphate <=> Adenine + alpha-D-Ribose 1-phosphate (R01561, EC 2.4.2.1). Catalysed by purine-nucleoside/S-methyl-5'-thioadenosine phosphorylase / adenosine deaminase: EP837_01394.
Xanthosine 5'-phosphate => Xanthosine. Xanthosine 5'-phosphate + H2O <=> Xanthosine + Orthophosphate (R02719, EC 3.1.3.5). Catalysed by 5'/3'-nucleotidase: surE.
ATP => AMP. ATP + H2O <=> AMP + Diphosphate (R00087, EC 3.6.1.9). Catalysed by nucleoside triphosphate diphosphatase: mazG.
GTP => GMP. GTP + H2O <=> GMP + Diphosphate (R00426, EC 3.6.1.9). Catalysed by nucleoside triphosphate diphosphatase: mazG.
UTP => UMP. UTP + H2O <=> UMP + Diphosphate (R00662, EC 3.6.1.9, 3.6.1.-). Catalysed by nucleoside triphosphate diphosphatase: mazG; nucleoside triphosphate pyrophosphatase: EP837_01286, EP837_01467.
CTP => CMP. CTP + H2O <=> CMP + Diphosphate (R00515, EC 3.6.1.9, 3.6.1.-). Catalysed by nucleoside triphosphate diphosphatase: mazG; nucleoside triphosphate pyrophosphatase: EP837_01286, EP837_01467.
XTP => Xanthosine 5'-phosphate. XTP + H2O <=> Xanthosine 5'-phosphate + Diphosphate (R02720, EC 3.6.1.66). Catalysed by XTP/dITP diphosphohydrolase: rdgB (EP837_00945).
dIDP <=> dITP. ATP + dIDP <=> ADP + dITP (R03530, EC 2.7.4.6). Catalysed by nucleoside-diphosphate kinase: EP837_00815.
dITP => 2'-Deoxyinosine 5'-phosphate. dITP + H2O <=> 2'-Deoxyinosine 5'-phosphate + Diphosphate (R03531, EC 3.6.1.66). Catalysed by XTP/dITP diphosphohydrolase: rdgB.
2'-Deoxyinosine 5'-phosphate => Deoxyinosine. 2'-Deoxyinosine 5'-phosphate + H2O <=> Deoxyinosine + Orthophosphate (R12958, EC 3.1.3.5). Catalysed by 5'/3'-nucleotidase: surE.
IDP <=> ITP. ATP + IDP <=> ADP + ITP (R00722, EC 2.7.4.6). Catalysed by nucleoside-diphosphate kinase: EP837_00815.
dAMP <=> dADP. ATP + dAMP <=> ADP + dADP (R01547, EC 2.7.4.3). Catalysed by adenylate kinase: EP837_01196.
dAMP => Deoxyadenosine. dAMP + H2O <=> Deoxyadenosine + Orthophosphate (R02088, EC 3.1.3.5). Catalysed by 5'/3'-nucleotidase: surE.

The pathway described above: Nucleotide metabolism - Sphingobium sp. EP60837
KEGG pathway sphb01232
Class: Pathway map

Modules complete in this genome
Adenine ribonucleotide biosynthesis, IMP => ADP,ATP (M00049)
Guanine ribonucleotide biosynthesis, IMP => GDP,GTP (M00050)
Pyrimidine ribonucleotide biosynthesis, UMP => UDP/UTP,CDP/CTP (M00052)
Deoxyribonucleotide biosynthesis, ADP/GDP/CDP/UDP => dATP/dGTP/dCTP/dUTP (M00053)
Pyrimidine deoxyribonucleotide biosynthesis, UDP => dTTP (M00938)
Adenine ribonucleotide degradation, AMP => Urate (M00958)
